One subsystem of S72_minglc_871_04-11-2021 (andreas-wagner-uzh/community-assembly-2022), a genome-scale metabolic model of an organism or community that the file does not name: 775 reactions (part 3 of 3).
The model file names no subsystems; reactions are grouped by the subsystem or pathway that their identifiers have in BiGG, VMH, KEGG or MetaCyc, so a group may be only a fragment of its pathway.

531. T_ECOLI_1589_METSOX2abcpp
   H2O [cytosol] + ATP [cytosol] + metsox-R-L [periplasm] -> ADP [cytosol] + Phosphate [cytosol] + H+ [cytosol] + metsox-R-L [cytosol]

532. L-methionine R-oxide transport via ABC system (periplasm)
   H2O [cytosol] + ATP [cytosol] + metsox-R-L [periplasm] -> ADP [cytosol] + Phosphate [cytosol] + H+ [cytosol] + L-methionine-R-sulfoxide; C15998 [cytosol]

533. ijo1366_T_ECOLI_2057_UDPGtex
   udpg [extracellular space] <-> udpg [periplasm]

534. ijo1366_T_ECOLI_1832_GTHRDtex
   gthrd [extracellular space] <-> gthrd [periplasm]

535. ijo1366_T_ECOLI_1571_GTHRDabcpp
   H2O [cytosol] + ATP [cytosol] + gthrd [periplasm] -> ADP [cytosol] + Phosphate [cytosol] + GSH [cytosol] + H+ [cytosol]

536. ijo1366_T_ECOLI_1570_GTHRDabc2pp
   H2O [cytosol] + ATP [cytosol] + GSH [cytosol] -> ADP [cytosol] + Phosphate [cytosol] + gthrd [periplasm] + H+ [cytosol]

537. ijo1366_T_ECOLI_1941_MALTTRtexi
   malttr [extracellular space] -> malttr [periplasm]

538. ijo1366_T_ECOLI_1585_MALTTRabcpp
   H2O [cytosol] + ATP [cytosol] + malttr [periplasm] -> ADP [cytosol] + Phosphate [cytosol] + H+ [cytosol] + malttr [cytosol]

539. T_ECOLI_282_DM_AACALD
   aacald [cytosol] -> aacald [extracellular space]

540. ijo1366_T_ECOLI_1490_ALLtex
   all-D [extracellular space] <-> all-D [periplasm]

541. ijo1366_T_ECOLI_1491_ALLabcpp
   H2O [cytosol] + ATP [cytosol] + all-D [periplasm] -> ADP [cytosol] + Phosphate [cytosol] + H+ [cytosol] + all-D [cytosol]

542. T_ECOLI_1783_GALCTNLtex
   galctn-L [extracellular space] <-> galctn-L [periplasm]

543. T_ECOLI_1784_GALCTNLt2pp
   H+ [periplasm] + galctn-L [periplasm] -> H+ [cytosol] + galctn-L [cytosol]

544. ijo1366_T_ECOLI_1465_ACSERtpp
   O-Acetyl-L-serine [cytosol] -> acser [periplasm]

545. ijo1366_T_ECOLI_2045_TREtex
   tre [extracellular space] <-> tre [periplasm]

546. ijo1366_T_ECOLI_2003_TREptspp
   Phosphoenolpyruvate [cytosol] + tre [periplasm] -> Pyruvate [cytosol] + tre6p [cytosol]

547. ijo1366_T_ECOLI_1816_GLYBtex
   glyb [extracellular space] <-> glyb [periplasm]

548. ijo1366_T_ECOLI_1568_GLYBabcpp
   H2O [cytosol] + ATP [cytosol] + glyb [periplasm] -> ADP [cytosol] + Phosphate [cytosol] + H+ [cytosol] + glyb [cytosol]

549. ijo1366_T_ECOLI_1817_GLYBt2pp
   H+ [periplasm] + glyb [periplasm] -> H+ [cytosol] + glyb [cytosol]

550. ijo1366_ECOLI_1579_LIPACabcpp_nottransport
   H2O [cytosol] + ATP [cytosol] + Cold adapted KDO(2)-lipid (A) [cytosol] -> ADP [cytosol] + Phosphate [cytosol] + H+ [cytosol] + lipa_cold [periplasm]

551. ECOLI_1931_CLIPAtex_nottransport
   lipa_cold [periplasm] -> lipa_cold [extracellular space]

552. Cold lipid A transport via ABC system (periplasm to extracellular)
   H2O [cytosol] + ATP [cytosol] + lipa_cold [periplasm] -> ADP [cytosol] + Phosphate [cytosol] + H+ [cytosol] + lipa_cold [extracellular space]

553. ijo1366_T_ECOLI_1741_FE3HOXtonex
   H+ [periplasm] + fe3hox [extracellular space] -> H+ [cytosol] + fe3hox [periplasm]

554. ijo1366_T_ECOLI_1555_FE3HOXabcpp
   H2O [cytosol] + ATP [cytosol] + fe3hox [periplasm] -> ADP [cytosol] + Phosphate [cytosol] + H+ [cytosol] + fe3hox [cytosol]

555. ijo1366_T_ECOLI_1869_PIt2rpp
   Phosphate [periplasm] + H+ [periplasm] <-> Phosphate [cytosol] + H+ [cytosol]

556. ijo1366_T_ECOLI_2006_PItex
   pi [extracellular space] <-> Phosphate [periplasm]

557. ijo1366_T_ECOLI_1939_MALTHXtexi
   malthx [extracellular space] -> malthx [periplasm]

558. ijo1366_T_ECOLI_1583_MALTHXabcpp
   H2O [cytosol] + ATP [cytosol] + malthx [periplasm] -> ADP [cytosol] + Phosphate [cytosol] + H+ [cytosol] + Maltohexaose [cytosol]

559. ijo1366_T_ECOLI_1688_CYTDtex
   cytd [extracellular space] <-> cytd [periplasm]

560. ijo1366_T_ECOLI_1690_CYTDt2rpp
   H+ [periplasm] + cytd [periplasm] <-> H+ [cytosol] + cytd [cytosol]

561. ijo1366_T_ECOLI_1689_CYTDt2pp
   H+ [periplasm] + cytd [periplasm] -> H+ [cytosol] + cytd [cytosol]

562. ijo1366_T_ECOLI_1495_ANHGMtex
   anhgm [extracellular space] <-> anhgm [periplasm]

563. ijo1366_ECOLI_1496_AGMt2pp_nottransport
   H+ [periplasm] + anhgm [periplasm] -> H+ [cytosol] + N-Acetyl-D-glucosamine(anhydrous)N-Acetylmuramic acid [cytosol]

564. ijo1366_T_ECOLI_2037_TCYNTtex
   tcynt [extracellular space] <-> tcynt [periplasm]

565. ijo1366_T_ECOLI_2047_TSULtex
   tsul [extracellular space] <-> tsul [periplasm]

566. ijo1366_T_ECOLI_1637_TSULabcpp
   H2O [cytosol] + ATP [cytosol] + tsul [periplasm] -> ADP [cytosol] + Phosphate [cytosol] + H+ [cytosol] + tsul [cytosol]

567. ijo1366_T_ECOLI_1814_GLYALDtex
   glyald [extracellular space] <-> glyald [periplasm]

568. ijo1366_T_ECOLI_1815_GLYALDtpp
   glyald [periplasm] <-> glyald [cytosol]

569. ijo1366_T_ECOLI_2052_TYRtex
   tyr-L [extracellular space] <-> tyr-L [periplasm]

570. ijo1366_T_ECOLI_1886_TYRt2rpp
   H+ [periplasm] + tyr-L [periplasm] <-> H+ [cytosol] + L-Tyrosine [cytosol]

571. ijo1366_T_ECOLI_1834_GUAtex
   gua [extracellular space] <-> gua [periplasm]

572. ijo1366_T_ECOLI_1836_GUAtpp
   gua [periplasm] <-> gua [cytosol]

573. ijo1366_T_ECOLI_1835_GUAt2pp
   H+ [periplasm] + gua [periplasm] -> H+ [cytosol] + gua [cytosol]

574. ijo1366_T_ECOLI_1404_2AGPE120tipp
   2agpe120 [periplasm] -> 2-Acyl-sn-glycero-3-phosphoethanolamine (n-C12:0) [cytosol]

575. ijo1366_T_ECOLI_1919_INStex
   ins [extracellular space] <-> ins [periplasm]

576. ijo1366_T_ECOLI_1847_INSt2rpp
   H+ [periplasm] + ins [periplasm] <-> H+ [cytosol] + ins [cytosol]

577. ijo1366_T_ECOLI_1846_INSt2pp
   H+ [periplasm] + ins [periplasm] -> H+ [cytosol] + ins [cytosol]

578. ijo1366_T_ECOLI_1482_DALAtex
   ala-D [extracellular space] <-> ala-D [periplasm]

579. ijo1366_T_ECOLI_1483_DALAt2pp
   H+ [periplasm] + ala-D [periplasm] -> H+ [cytosol] + D-Alanine [cytosol]

580. ijo1366_T_ECOLI_1882_THYMt3pp
   H+ [periplasm] + thym [cytosol] -> H+ [cytosol] + thym [periplasm]

581. ijo1366_T_ECOLI_1492_ALLTNtex
   alltn [extracellular space] <-> alltn [periplasm]

582. ijo1366_T_ECOLI_1493_ALLTNt2rpp
   H+ [periplasm] + alltn [periplasm] <-> H+ [cytosol] + alltn [cytosol]

583. ijo1366_T_ECOLI_1616_PG180abcpp
   H2O [cytosol] + ATP [cytosol] + Phosphatidylglycerol (dioctadecanoyl, n-C18:0) [cytosol] -> ADP [cytosol] + Phosphate [cytosol] + H+ [cytosol] + pg180 [periplasm]

584. ijo1366_T_ECOLI_1771_G3PItex
   g3pi [extracellular space] <-> g3pi [periplasm]

585. ijo1366_T_ECOLI_1562_G3PIabcpp
   H2O [cytosol] + ATP [cytosol] + g3pi [periplasm] -> ADP [cytosol] + Phosphate [cytosol] + H+ [cytosol] + g3pi [cytosol]

586. ijo1366_T_ECOLI_2038_THMtex
   thm [extracellular space] <-> thm [periplasm]

587. ijo1366_T_ECOLI_1635_THMabcpp
   H2O [cytosol] + ATP [cytosol] + thm [periplasm] -> ADP [cytosol] + Phosphate [cytosol] + H+ [cytosol] + thm [cytosol]

588. ijo1366_T_ECOLI_1462_ACNAMtex
   acnam [extracellular space] <-> acnam [periplasm]

589. ijo1366_T_ECOLI_1463_ACNAMt2pp
   H+ [periplasm] + acnam [periplasm] -> H+ [cytosol] + acnam [cytosol]

590. ijo1366_T_ECOLI_1980_NMNtex
   nmn [extracellular space] <-> nmn [periplasm]

591. ijo1366_T_ECOLI_1899_NMNt7pp
   H2O [cytosol] + nmn [periplasm] -> H+ [cytosol] + ribose-5-phosphate [cytosol] + Nicotinamide [cytosol]

592. ijo1366_T_ECOLI_1981_NMNPtpp
   nmn [periplasm] -> Nicotinamide ribonucleotide [cytosol]

593. ijo1366_T_ECOLI_1611_PG120abcpp
   H2O [cytosol] + ATP [cytosol] + Phosphatidylglycerol (didodecanoyl, n-C12:0) [cytosol] -> ADP [cytosol] + Phosphate [cytosol] + H+ [cytosol] + pg120 [periplasm]

594. ijo1366_T_ECOLI_2059_UDPGLCURtex
   udpglcur [extracellular space] <-> udpglcur [periplasm]

595. T_ECOLI_270_DM_5DRIB
   5'-deoxyribose [cytosol] -> 5'-deoxyribose [extracellular space]

596. ijo1366_T_ECOLI_2072_XYLtex
   xyl-D [extracellular space] <-> xyl-D [periplasm]

597. ijo1366_T_ECOLI_1640_XYLabcpp
   H2O [cytosol] + ATP [cytosol] + xyl-D [periplasm] -> ADP [cytosol] + Phosphate [cytosol] + H+ [cytosol] + xyl-D [cytosol]

598. ijo1366_T_ECOLI_1894_XYLt2pp
   H+ [periplasm] + xyl-D [periplasm] -> H+ [cytosol] + xyl-D [cytosol]

599. ijo1366_T_ECOLI_1411_2AGPG120tipp
   2agpg120 [periplasm] -> 2-Acyl-sn-glycero-3-phosphoglycerol (n-C12:0) [cytosol]

600. ijo1366_T_ECOLI_2004_PHEtex
   phe-L [extracellular space] <-> phe-L [periplasm]

601. ijo1366_T_ECOLI_1868_PHEt2rpp
   phe-L [periplasm] + H+ [periplasm] <-> L-Phenylalanine [cytosol] + H+ [cytosol]

602. ijo1366_ECOLI_2055_UDCPPtppi_nottransport
   udcpp [periplasm] -> Undecaprenylphosphate [cytosol]

603. ijo1366_T_ECOLI_1825_GLYCLTtex
   glyclt [extracellular space] <-> glyclt [periplasm]

604. ijo1366_T_ECOLI_1943_MANtex
   man [extracellular space] <-> man [periplasm]

605. ijo1366_T_ECOLI_1944_MANptspp
   Phosphoenolpyruvate [cytosol] + man [periplasm] -> Pyruvate [cytosol] + man6p [cytosol]

606. ijo1366_T_ECOLI_1698_DDCAtexi
   ddca [extracellular space] -> ddca [periplasm]

607. ijo1366_ECOLI_1530_FACOAL120t2pp_nottransport
   ATP [cytosol] + CoA [cytosol] + H+ [periplasm] + ddca [periplasm] -> PPi [cytosol] + AMP [cytosol] + H+ [cytosol] + ddcacoa [cytosol]

608. ijo1366_T_ECOLI_1467_ADEtex
   ade [extracellular space] <-> ade [periplasm]

609. ijo1366_T_ECOLI_1468_ADEt2rpp
   H+ [periplasm] + ade [periplasm] <-> H+ [cytosol] + Adenine [cytosol]

610. ijo1366_T_ECOLI_1733_FE2tex
   fe2 [extracellular space] <-> Fe2+ [periplasm]

611. ijo1366_T_ECOLI_1551_FE2abcpp
   H2O [cytosol] + ATP [cytosol] + Fe2+ [periplasm] -> ADP [cytosol] + Phosphate [cytosol] + Fe2+ [cytosol] + H+ [cytosol]

612. ijo1366_T_ECOLI_1732_FE2t3pp
   Fe2+ [cytosol] + H+ [periplasm] -> Fe2+ [periplasm] + H+ [cytosol]

613. ijo1366_T_ECOLI_1735_FE2t2pp
   Fe2+ [periplasm] + H+ [periplasm] -> Fe2+ [cytosol] + H+ [cytosol]

614. ijo1366_T_ECOLI_1734_FE2tpp
   Fe2+ [periplasm] -> Fe2+ [cytosol]

615. ijo1366_T_ECOLI_1829_GSNtex
   gsn [extracellular space] <-> gsn [periplasm]

616. ijo1366_T_ECOLI_1830_GSNt2pp
   H+ [periplasm] + gsn [periplasm] -> H+ [cytosol] + gsn [cytosol]

617. ijo1366_T_ECOLI_2068_XANtex
   xan [extracellular space] <-> xan [periplasm]

618. ijo1366_T_ECOLI_1892_XANt2pp
   H+ [periplasm] + xan [periplasm] -> H+ [cytosol] + xan [cytosol]

619. ijo1366_T_ECOLI_2069_XANtpp
   xan [periplasm] <-> xan [cytosol]

620. ijo1366_T_ECOLI_2054_UACGAMtex
   uacgam [extracellular space] <-> uacgam [periplasm]

621. ijo1366_T_ECOLI_1699_DGMPtex
   dgmp [extracellular space] <-> dGMP [periplasm]

622. ijo1366_T_ECOLI_1767_G1Ptex
   g1p [extracellular space] <-> g1p [periplasm]

623. ijo1366_T_ECOLI_1623_PGP180abcpp
   H2O [cytosol] + ATP [cytosol] + Phosphatidylglycerophosphate (dioctadecanoyl, n-C18:0) [cytosol] -> ADP [cytosol] + Phosphate [cytosol] + H+ [cytosol] + pgp180 [periplasm]

624. ijo1366_T_ECOLI_1643_BUTtex
   but [extracellular space] <-> but [periplasm]

625. ijo1366_T_ECOLI_1644_BUTt2rpp
   H+ [periplasm] + but [periplasm] <-> H+ [cytosol] + but [cytosol]

626. ijo1366_T_ECOLI_1600_PA160abcpp
   H2O [cytosol] + ATP [cytosol] + 1,2-dihexadecanoyl-sn-glycerol 3-phosphate [cytosol] -> ADP [cytosol] + Phosphate [cytosol] + H+ [cytosol] + pa160 [periplasm]

627. ijo1366_T_ECOLI_1945_MAN6Ptex
   man6p [extracellular space] <-> man6p [periplasm]

628. ijo1366_T_ECOLI_1946_MAN6Pt6_2pp
   2 Phosphate [cytosol] + man6p [periplasm] -> 2 Phosphate [periplasm] + man6p [cytosol]

629. ijo1366_T_ECOLI_2013_PROtex
   pro-L [extracellular space] <-> pro-L [periplasm]

630. ijo1366_T_ECOLI_1627_PROabcpp
   H2O [cytosol] + ATP [cytosol] + pro-L [periplasm] -> ADP [cytosol] + Phosphate [cytosol] + H+ [cytosol] + L-Proline [cytosol]

631. ijo1366_T_ECOLI_2008_PPAtex
   ppa [extracellular space] <-> ppa [periplasm]

632. ijo1366_T_ECOLI_2036_TAURtex
   taur [extracellular space] <-> taur [periplasm]

633. ijo1366_T_ECOLI_1634_TAURabcpp
   H2O [cytosol] + ATP [cytosol] + taur [periplasm] -> ADP [cytosol] + Phosphate [cytosol] + H+ [cytosol] + taur [cytosol]

634. ijo1366_T_ECOLI_1930_LEUtex
   leu-L [extracellular space] <-> leu-L [periplasm]

635. ijo1366_T_ECOLI_1578_LEUabcpp
   H2O [cytosol] + ATP [cytosol] + leu-L [periplasm] -> ADP [cytosol] + Phosphate [cytosol] + H+ [cytosol] + L-Leucine [cytosol]

636. ijo1366_T_ECOLI_1854_LEUt2rpp
   H+ [periplasm] + leu-L [periplasm] <-> H+ [cytosol] + L-Leucine [cytosol]

637. ijo1366_T_ECOLI_1982_NOtex
   no [extracellular space] <-> no [periplasm]

638. ijo1366_T_ECOLI_1983_NOtpp
   no [periplasm] <-> no [cytosol]

639. ijo1366_T_ECOLI_1409_2AGPE180tipp
   2agpe180 [periplasm] -> 2-Acyl-sn-glycero-3-phosphoethanolamine (n-C18:0) [cytosol]

640. ijo1366_T_ECOLI_1669_CPGNtonex
   H+ [periplasm] + cpgn [extracellular space] -> H+ [cytosol] + cpgn [periplasm]

641. ijo1366_T_ECOLI_1541_CPGNabcpp
   H2O [cytosol] + ATP [cytosol] + cpgn [periplasm] -> ADP [cytosol] + Phosphate [cytosol] + H+ [cytosol] + cpgn [cytosol]

642. ijo1366_T_ECOLI_1715_DTMPtex
   dtmp [extracellular space] <-> dtmp [periplasm]

643. ECOLI_1720_ENLIPAtex_nottransport
   enlipa [periplasm] -> enlipa [extracellular space]

644. ijo1366_T_ECOLI_1484_ALAtex
   ala-L [extracellular space] <-> L-Alanine [periplasm]

645. ijo1366_T_ECOLI_1486_ALAt2pp
   L-Alanine [periplasm] + H+ [periplasm] -> L-Alanine [cytosol] + H+ [cytosol]

646. ijo1366_T_ECOLI_1485_ALAabcpp
   H2O [cytosol] + ATP [cytosol] + L-Alanine [periplasm] -> ADP [cytosol] + Phosphate [cytosol] + L-Alanine [cytosol] + H+ [cytosol]

647. ijo1366_T_ECOLI_1958_MNtex
   mn2 [extracellular space] <-> mn2 [periplasm]

648. ijo1366_T_ECOLI_1959_MN2tpp
   mn2 [periplasm] -> Manganese [cytosol]

649. ijo1366_T_ECOLI_1861_MN2t3pp
   Manganese [cytosol] + H+ [periplasm] -> mn2 [periplasm] + H+ [cytosol]

650. ijo1366_T_ECOLI_1862_MNt2pp
   mn2 [periplasm] + H+ [periplasm] -> Manganese [cytosol] + H+ [cytosol]

651. ijo1366_T_ECOLI_1748_FEOXAMtonex
   H+ [periplasm] + feoxam [extracellular space] -> H+ [cytosol] + feoxam [periplasm]

652. ijo1366_T_ECOLI_1558_FEOXAMabcpp
   H2O [cytosol] + ATP [cytosol] + feoxam [periplasm] -> ADP [cytosol] + Phosphate [cytosol] + H+ [cytosol] + Generic ferrioxamine-Fe-III [cytosol]

653. ijo1366_T_ECOLI_1808_GLUtex
   glu-L [extracellular space] <-> glu-L [periplasm]

654. ijo1366_T_ECOLI_1567_GLUabcpp
   H2O [cytosol] + ATP [cytosol] + glu-L [periplasm] -> ADP [cytosol] + Phosphate [cytosol] + L-Glutamate [cytosol] + H+ [cytosol]

655. ijo1366_T_ECOLI_1408_2AGPE161tipp
   2agpe161 [periplasm] -> 2-Acyl-sn-glycero-3-phosphoethanolamine (n-C16:1) [cytosol]

656. ijo1366_T_ECOLI_1848_Kt3pp
   H+ [periplasm] + K+ [cytosol] -> H+ [cytosol] + k [periplasm]

657. ijo1366_T_ECOLI_1614_PG160abcpp
   H2O [cytosol] + ATP [cytosol] + Phosphatidylglycerol (dihexadecanoyl, n-C16:0) [cytosol] -> ADP [cytosol] + Phosphate [cytosol] + H+ [cytosol] + pg160 [periplasm]

658. ijo1366_T_ECOLI_1999_PACALDtex
   pacald [extracellular space] <-> pacald [periplasm]

659. ijo1366_T_ECOLI_1867_PACALDt2rpp
   H+ [periplasm] + pacald [periplasm] <-> H+ [cytosol] + pacald [cytosol]

660. ijo1366_T_ECOLI_1478_AKGtex
   akg [extracellular space] <-> akg [periplasm]

661. ijo1366_T_ECOLI_1479_AKGt2rpp
   akg [periplasm] + H+ [periplasm] <-> 2-Oxoglutarate [cytosol] + H+ [cytosol]

662. ijo1366_T_ECOLI_1605_PE140abcpp
   H2O [cytosol] + ATP [cytosol] + Phosphatidylethanolamine (ditetradecanoyl, n-C14:0) [cytosol] -> ADP [cytosol] + Phosphate [cytosol] + H+ [cytosol] + pe140 [periplasm]

663. ijo1366_T_ECOLI_1446_ACtex
   ac [extracellular space] <-> ac [periplasm]

664. ijo1366_T_ECOLI_2021_RMNtex
   rmn [extracellular space] <-> rmn [periplasm]

665. ijo1366_T_ECOLI_1875_RMNtpp
   H+ [periplasm] + rmn [periplasm] -> H+ [cytosol] + rmn [cytosol]

666. ijo1366_T_ECOLI_1736_FE3tex
   fe3 [extracellular space] <-> fe3 [periplasm]

667. ijo1366_T_ECOLI_1552_FE3abcpp
   H2O [cytosol] + ATP [cytosol] + fe3 [periplasm] -> ADP [cytosol] + Phosphate [cytosol] + H+ [cytosol] + fe3 [cytosol]

668. ijo1366_T_ECOLI_1488_ALAALAtex
   alaala [extracellular space] <-> alaala [periplasm]

669. ijo1366_T_ECOLI_1489_ALAALAabcpp
   H2O [cytosol] + ATP [cytosol] + alaala [periplasm] -> ADP [cytosol] + Phosphate [cytosol] + H+ [cytosol] + alaala [cytosol]

670. ijo1366_T_ECOLI_1960_MNLtex
   mnl [extracellular space] <-> mnl [periplasm]

671. ijo1366_T_ECOLI_1961_MNLptspp
   Phosphoenolpyruvate [cytosol] + mnl [periplasm] -> Pyruvate [cytosol] + mnl1p [cytosol]

672. ijo1366_T_ECOLI_1661_CO2tex
   co2 [extracellular space] <-> co2 [periplasm]

673. ijo1366_T_ECOLI_1399_23CUMPtex
   23cump [extracellular space] <-> 23cump [periplasm]

674. ijo1366_ECOLI_1498_AGM4Pt2pp_nottransport
   H+ [periplasm] + anhgm4p [periplasm] -> H+ [cytosol] + N-Acetyl-D-glucosamine(anhydrous)N-Acetylmuramyl-tetrapeptide [cytosol]

675. ijo1366_T_ECOLI_1694_DCAtex
   dca [extracellular space] <-> dca [periplasm]

676. ijo1366_ECOLI_1529_FACOAL100t2pp_nottransport
   ATP [cytosol] + CoA [cytosol] + H+ [periplasm] + dca [periplasm] -> PPi [cytosol] + AMP [cytosol] + H+ [cytosol] + Decanoyl-CoA [cytosol]

677. ijo1366_T_ECOLI_1454_ACGAL1Ptex
   acgal1p [extracellular space] <-> acgal1p [periplasm]

678. ijo1366_T_ECOLI_1768_G3PCtex
   g3pc [extracellular space] <-> g3pc [periplasm]

679. ijo1366_T_ECOLI_1559_G3PCabcpp
   H2O [cytosol] + ATP [cytosol] + g3pc [periplasm] -> ADP [cytosol] + Phosphate [cytosol] + H+ [cytosol] + g3pc [cytosol]

680. ijo1366_T_ECOLI_1500_ARBtex
   arab-L [extracellular space] <-> arab-L [periplasm]

681. ijo1366_T_ECOLI_1502_ARBt2rpp
   H+ [periplasm] + arab-L [periplasm] <-> H+ [cytosol] + arab-L [cytosol]

682. ijo1366_T_ECOLI_1499_ARBt3ipp
   H+ [periplasm] + arab-L [cytosol] -> H+ [cytosol] + arab-L [periplasm]

683. ijo1366_T_ECOLI_1501_ARBabcpp
   H2O [cytosol] + ATP [cytosol] + arab-L [periplasm] -> ADP [cytosol] + Phosphate [cytosol] + H+ [cytosol] + arab-L [cytosol]

684. T_ECOLI_1503_ARBTNtonex
   H+ [periplasm] + arbtn [extracellular space] -> H+ [cytosol] + arbtn [periplasm]

685. T_ECOLI_1504_ARBTNabcpp
   H2O [cytosol] + ATP [cytosol] + arbtn [periplasm] -> ADP [cytosol] + Phosphate [cytosol] + H+ [cytosol] + arbtn [cytosol]

686. ijo1366_T_ECOLI_1449_ACACtex
   acac [extracellular space] <-> acac [periplasm]

687. ijo1366_T_ECOLI_1450_ACACt2pp
   H+ [periplasm] + acac [periplasm] <-> H+ [cytosol] + acac [cytosol]

688. ijo1366_T_ECOLI_1601_PA161abcpp
   H2O [cytosol] + ATP [cytosol] + 1,2-dihexadec-9-enoyl-sn-glycerol 3-phosphate [cytosol] -> ADP [cytosol] + Phosphate [cytosol] + H+ [cytosol] + pa161 [periplasm]

689. ijo1366_T_ECOLI_1518_ASPtex
   asp-L [extracellular space] <-> asp-L [periplasm]

690. ijo1366_T_ECOLI_1520_ASPt2_3pp
   asp-L [periplasm] + 3 H+ [periplasm] -> L-Aspartate [cytosol] + 3 H+ [cytosol]

691. ijo1366_ASPt2pp_copy2
   asp-L [periplasm] + H+ [periplasm] <-> L-Aspartate [cytosol] + H+ [cytosol]

692. ijo1366_T_ECOLI_1522_ASPt2pp
   asp-L [periplasm] + H+ [periplasm] -> L-Aspartate [cytosol] + H+ [cytosol]

693. ijo1366_T_ECOLI_1519_ASPt2_2pp
   asp-L [periplasm] + 2 H+ [periplasm] -> L-Aspartate [cytosol] + 2 H+ [cytosol]

694. ijo1366_T_ECOLI_1521_ASPabcpp
   H2O [cytosol] + ATP [cytosol] + asp-L [periplasm] -> ADP [cytosol] + Phosphate [cytosol] + L-Aspartate [cytosol] + H+ [cytosol]

695. T_ECOLI_1953_METSOX1tex
   metsox-S-L [extracellular space] <-> metsox-S-L [periplasm]

696. T_ECOLI_1590_METSOX1abcpp
   H2O [cytosol] + ATP [cytosol] + metsox-S-L [periplasm] -> ADP [cytosol] + Phosphate [cytosol] + H+ [cytosol] + metsox-S-L [cytosol]

697. ijo1366_T_ECOLI_1620_PGP141abcpp
   H2O [cytosol] + ATP [cytosol] + Phosphatidylglycerophosphate (ditetradec-7-enoyl, n-C14:1) [cytosol] -> ADP [cytosol] + Phosphate [cytosol] + H+ [cytosol] + pgp141 [periplasm]

698. ijo1366_T_ECOLI_1923_D_LACtex
   D-Lactate [extracellular space] <-> lac-D [periplasm]

699. ijo1366_T_ECOLI_1850_D_LACt2pp
   H+ [periplasm] + lac-D [periplasm] <-> H+ [cytosol] + lac-D [cytosol]

700. ijo1366_T_ECOLI_1431_34dhpactex
   34dhpac [extracellular space] <-> 34dhpac [periplasm]

701. ijo1366_T_ECOLI_1679_CUtex
   cu [extracellular space] <-> cu [periplasm]

702. ijo1366_T_ECOLI_1386_12DGR180tipp
   12dgr180 [periplasm] -> 1,2-Diacyl-sn-glycerol (dioctadecanoyl, n-C18:0) [cytosol]

703. ijo1366_T_ECOLI_1405_2AGPE140tipp
   2agpe140 [periplasm] -> 2-Acyl-sn-glycero-3-phosphoethanolamine (n-C14:0) [cytosol]

704. ijo1366_T_ECOLI_1645_BUTSO3tex
   butso3 [extracellular space] <-> butso3 [periplasm]

705. ijo1366_T_ECOLI_1523_BUTSO3abcpp
   H2O [cytosol] + ATP [cytosol] + butso3 [periplasm] -> ADP [cytosol] + Phosphate [cytosol] + H+ [cytosol] + Butanesulfonate [cytosol]

706. ijo1366_T_ECOLI_1716_DUMPtex
   dump [extracellular space] <-> dump [periplasm]

707. ijo1366_T_ECOLI_1993_OCDCAtexi
   ocdca [extracellular space] -> ocdca [periplasm]

708. ijo1366_ECOLI_1534_FACOAL180t2pp_nottransport
   ATP [cytosol] + CoA [cytosol] + H+ [periplasm] + ocdca [periplasm] -> PPi [cytosol] + AMP [cytosol] + H+ [cytosol] + stcoa [cytosol]

709. ijo1366_T_ECOLI_2042_THMDtex
   thymd [extracellular space] <-> thymd [periplasm]

710. ijo1366_T_ECOLI_1883_THMDt2pp
   H+ [periplasm] + thymd [periplasm] -> H+ [cytosol] + thymd [cytosol]

711. ijo1366_T_ECOLI_1884_THMDt2rpp
   H+ [periplasm] + thymd [periplasm] <-> H+ [cytosol] + thymd [cytosol]

712. 3-hydroxypropionate transport via diffusion (extracellular to periplasm)
   3-Hydroxypropanoate; C01013 [extracellular space] <-> 3-Hydroxypropanoate; C01013 [periplasm]

713. 3-hydroxypropionate transport via proton symport (periplasm)
   H+ [cytosol] + 3hpp [cytosol] -> 3-Hydroxypropanoate; C01013 [periplasm] + H+ [periplasm]

714. 5-Methylthio-D-ribose transport via proton diffusion (extracellular to periplasm)
   5-Methylthio-D-ribose; C03089 [extracellular space] <-> 5-Methylthio-D-ribose; C03089 [periplasm]

715. 5-Methylthio-D-ribose transport via proton symport (periplasm)
   H+ [cytosol] + 5mtr [cytosol] -> 5-Methylthio-D-ribose; C03089 [periplasm] + H+ [periplasm]

716. Arabinose modified core oligosaccharide lipid A transport via ABC system (periplasm to extracellular)
   H2O [cytosol] + ATP [cytosol] + acolipa [periplasm] -> ADP [cytosol] + Phosphate [cytosol] + H+ [cytosol] + acolipa [extracellular space]

717. Aerobactin transport via ton system (extracellular)
   H+ [periplasm] + Aerobactin [extracellular space] -> H+ [cytosol] + Aerobactin [periplasm]

718. Aerobactin transport via ABC system (periplasm)
   H2O [cytosol] + ATP [cytosol] + Aerobactin [periplasm] -> ADP [cytosol] + Phosphate [cytosol] + H+ [cytosol] + Aerobactin [cytosol]

719. Arbutin transport via diffusion (extracellular to periplasm)
   Arbutin; C06186 [extracellular space] -> Arbutin; C06186 [periplasm]

720. Arbutin transport via PEP:Pyr PTS (periplasm)
   Phosphoenolpyruvate [cytosol] + Arbutin; C06186 [periplasm] -> Pyruvate [cytosol] + arbt6p [cytosol]

721. Biotin transport via diffusion (extracellular to periplasm)
   Biotin; C00120 [extracellular space] <-> Biotin; C00120 [periplasm]

722. Biotin transport via proton symport (periplasm)
   H+ [periplasm] + Biotin; C00120 [periplasm] -> H+ [cytosol] + btn [cytosol]

723. Chitobiose transport via diffusion (extracellular to periplasm)
   N,N'-diacetylchitobiose; C01674 [extracellular space] <-> N,N'-diacetylchitobiose; C01674 [periplasm]

724. Chitobiose transport via PEP:Pyr PTS (periplasm)
   Phosphoenolpyruvate [cytosol] + N,N'-diacetylchitobiose; C01674 [periplasm] -> Pyruvate [cytosol] + Diacetylchitobiose-6-phosphate [cytosol]

725. Chloride (Cl-1) transport via diffusion (extracellular to periplasm)
   Chloride; C00698 [extracellular space] <-> Chloride; C00698 [periplasm]

726. Chloride transport out via proton antiport (2:1) (periplasm)
   H+ [cytosol] + 2 Chloride; C00698 [periplasm] -> H+ [periplasm] + 2 cl [cytosol]

727. Core oligosaccharide lipid A diphosphate transport via ABC system (periplasm to extracellular)
   H2O [cytosol] + ATP [cytosol] + Core oligosaccharide lipid A diphosphate [periplasm] -> ADP [cytosol] + Phosphate [cytosol] + H+ [cytosol] + Core oligosaccharide lipid A diphosphate [extracellular space]

728. Enterobacterial common antigen (x4) core oligosaccharide lipid A transport via ABC system (periplasm to extracellular)
   H2O [cytosol] + ATP [cytosol] + eca4colipa [periplasm] -> ADP [cytosol] + Phosphate [cytosol] + H+ [cytosol] + eca4colipa [extracellular space]

729. Phosphoethanolamine lipid A transport via ABC system (periplasm to extracellular)
   H2O [cytosol] + ATP [cytosol] + enlipa [periplasm] -> ADP [cytosol] + Phosphate [cytosol] + H+ [cytosol] + enlipa [extracellular space]

730. Fe(III)hydroxamate unloaded secretion
   H+ [periplasm] + fe3hox-un [cytosol] -> H+ [cytosol] + fe3hox-un [periplasm]

731. Ferrichrome (minus Fe) secretion (to periplasm)
   H+ [periplasm] + fecrm-un [cytosol] -> H+ [cytosol] + fecrm-un [periplasm]

732. Ferroxamine (minus Fe3) secretion (to periplasm)
   H+ [periplasm] + feoxam-un [cytosol] -> H+ [cytosol] + feoxam-un [periplasm]

733. L-galactonate transport via diffusion (extracellular to periplasm)
   L-Galactonate; C15930 [extracellular space] <-> L-Galactonate; C15930 [periplasm]

734. L-galactonate transport via proton symport (periplasm)
   H+ [periplasm] + L-Galactonate; C15930 [periplasm] -> H+ [cytosol] + galctn-L [cytosol]

735. L-alanyl-D-glutamate transport via diffusion (extracellular to periplasm)
   L-alanine-D-glutamate [extracellular space] <-> L-alanine-D-glutamate [periplasm]

736. L-alanyl-D-glutamate transport in via proton symport (periplasm)
   H+ [periplasm] + L-alanine-D-glutamate [periplasm] -> H+ [cytosol] + L-alanine-D-glutamate [cytosol]

737. L-alanyl-L-glutamate transport via diffusion (extracellular to periplasm)
   L-alanine-L-glutamate [extracellular space] <-> L-alanine-L-glutamate [periplasm]

738. L-alanyl-L-glutamate transport in via proton symport (periplasm)
   H+ [periplasm] + L-alanine-L-glutamate [periplasm] -> H+ [cytosol] + L-alanine-L-glutamate [cytosol]

739. Lipoate transport via diffusion (extracellular to periplasm)
   Lipoate; C00725 [extracellular space] <-> Lipoate; C00725 [periplasm]

740. Lipoate transport via proton symport (periplasm)
   H+ [periplasm] + Lipoate; C00725 [periplasm] -> H+ [cytosol] + lipoate [cytosol]

741. Methanol transport via diffusion (extracellular to periplasm)
   Methanol; C00132 [extracellular space] <-> Methanol; C00132 [periplasm]

742. Methanol reversible transport via diffusion (periplasm)
   Methanol; C00132 [periplasm] <-> meoh [cytosol]

743. L-methionine S-oxide diffusion (extracellular)
   metsox_S__L_e; L-Methionine Sulfoxide [extracellular space] <-> metsox_S__L_p; L-Methionine Sulfoxide [periplasm]

744. L-methionine S-oxide transport via ABC system (periplasm)
   H2O [cytosol] + ATP [cytosol] + metsox_S__L_p; L-Methionine Sulfoxide [periplasm] -> ADP [cytosol] + Phosphate [cytosol] + H+ [cytosol] + metsox-S-L [cytosol]

745. Murein polymerizing transglycosylase
   2 uaagmda [cytosol] -> 2 H+ [cytosol] + 2 udcpdp [cytosol] + murein5p5p [periplasm]

746. Pyridoxamine transport via diffusion (extracellular)
   Pyridoxamine; C00534 [extracellular space] <-> Pyridoxamine; C00534 [periplasm]

747. Pyridoxamine import
   Pyridoxamine; C00534 [periplasm] -> pydam [cytosol]

748. Pyridoxine transport via diffusion (extracellular)
   Pyridoxine; C00314 [extracellular space] <-> Pyridoxine; C00314 [periplasm]

749. Pyridoxine import
   Pyridoxine; C00314 [periplasm] -> pydxn [cytosol]

750. Pyridoxal transport via diffusion (extracellular)
   Pyridoxal; C00250 [extracellular space] <-> Pyridoxal; C00250 [periplasm]

751. Pyridoxal import
   Pyridoxal; C00250 [periplasm] -> pydx [cytosol]

752. Quinate transport via diffusion (extracellular to periplasm)
   Quinate; C00296 [extracellular space] <-> Quinate; C00296 [periplasm]

753. Quinate transport (periplasm)
   Quinate; C00296 [periplasm] <-> quin [cytosol]

754. D-tartrate transport via diffusion (extracellular to periplasm)
   D-tartrate; C02107 [extracellular space] <-> D-tartrate; C02107 [periplasm]

755. D-tartrate transport via proton symport (3 H) (periplasm)
   3 H+ [periplasm] + D-tartrate; C02107 [periplasm] -> 3 H+ [cytosol] + tartr-D [cytosol]

756. ijo1366_T_ECOLI_1526_CD2abcpp
   H2O [cytosol] + ATP [cytosol] + cd2 [cytosol] -> ADP [cytosol] + Phosphate [cytosol] + H+ [cytosol] + cd2 [periplasm]

757. ijo1366_T_ECOLI_1653_CD2tpp
   cd2 [periplasm] -> cd2 [cytosol]

758. ijo1366_T_ECOLI_1651_CD2t3pp
   H+ [periplasm] + cd2 [cytosol] -> H+ [cytosol] + cd2 [periplasm]

759. ijo1366_T_ECOLI_1672_CRNt8pp
   crn [periplasm] + crn-D [cytosol] -> crn [cytosol] + crn-D [periplasm]

760. ijo1366_T_ECOLI_1542_CRNDabcpp
   H2O [cytosol] + ATP [cytosol] + crn-D [periplasm] -> ADP [cytosol] + Phosphate [cytosol] + H+ [cytosol] + crn-D [cytosol]

761. ijo1366_T_ECOLI_1670_CRNDt2rpp
   H+ [periplasm] + crn-D [periplasm] <-> H+ [cytosol] + crn-D [cytosol]

762. Chloramphenicol transport via diffusion (extracellular to periplasm)
   Chloramphenicol; C00918 [extracellular space] <-> Chloramphenicol; C00918 [periplasm]

763. Chloramphenicol transport via TolC system
   H+ [periplasm] + Chloramphenicol; C00918 [periplasm] -> H+ [cytosol] + Chloramphenicol; C00918 [extracellular space]

764. Doxorubicin transport via diffusion (extracellular to periplasm)
   Doxorubicin; C01661 [extracellular space] <-> Doxorubicin; C01661 [periplasm]

765. Doxorubicin transport via TolC system
   H+ [periplasm] + Doxorubicin; C01661 [periplasm] -> H+ [cytosol] + Doxorubicin; C01661 [extracellular space]

766. Fusidic acid transport via diffusion (extracellular to periplasm)
   Fusidic acid; C06694 [extracellular space] <-> Fusidic acid; C06694 [periplasm]

767. Fusidic acid transport via TolC system
   H+ [periplasm] + Fusidic acid; C06694 [periplasm] -> H+ [cytosol] + Fusidic acid; C06694 [extracellular space]

768. Minocycline transport via diffusion (extracellular to periplasm)
   Minocycline; C07225 [extracellular space] <-> Minocycline; C07225 [periplasm]

769. Minocycline transport via TolC system
   H+ [periplasm] + Minocycline; C07225 [periplasm] -> H+ [cytosol] + Minocycline; C07225 [extracellular space]

770. Novobiocin transport via diffusion (extracellular to periplasm)
   Novobiocin; C05080 [extracellular space] <-> Novobiocin; C05080 [periplasm]

771. Novobiocin transport via TolC system
   H+ [periplasm] + Novobiocin; C05080 [periplasm] -> H+ [cytosol] + Novobiocin; C05080 [extracellular space]

772. Rifampin transport via diffusion (extracellular to periplasm)
   Rifampin; C06688 [extracellular space] <-> Rifampin; C06688 [periplasm]

773. Rifampin transport via TolC system
   H+ [periplasm] + Rifampin; C06688 [periplasm] -> H+ [cytosol] + Rifampin; C06688 [extracellular space]

774. Tetracycline transport via diffusion (extracellular to periplasm)
   Tetracycline; C06570 [extracellular space] <-> Tetracycline; C06570 [periplasm]

775. Tetracycline transport via TolC system
   H+ [periplasm] + Tetracycline; C06570 [periplasm] -> H+ [cytosol] + Tetracycline; C06570 [extracellular space]

Subsystem: Transport